Cardiolipin Biosynthesis CL(10:0/16:0/16:1(9Z)/18:0) (PW005202)

Organism: Saccharomyces cerevisiae S288C
Source: YMDB

Proteins:
Probable 1-acyl-sn-glycerol-3-phosphate acyltransferase (SLC1, YDL052C, P33333); Glycerol-3-phosphate O-acyltransferase 1 (GPT1, YBL011W, P32784); Glycerol-3-phosphate O-acyltransferase 2 (GPT2, YKR067W, P36148); Lysophospholipid acyltransferase (ALE1, YOR175C, Q08548); CDP-diacylglycerol--glycerol-3-phosphate 3-phosphatidyltransferase (PGS1, YCL004W, P25578); Phosphatidate cytidylyltransferase (CDS1, YBR029C, P38221); Cardiolipin synthase (CRD1, YDL142C, Q07560); Lipase 5 (TGL5, YOR081C, Q12043); Lipase 4 (TGL4, YKR089C, P36165); Phosphatidylglycerophosphatase GEP4, mitochondrial (GEP4, YHR100C, P38812); Taz1p (N1NWI7); Cld1p (N1P9W4); Mitochondrial distribution and morphology protein 35 (MDM35, YKL053C-A, O60200); Mitochondrial distribution and morphology protein 10 (MDM10, YAL010C, P18409); Maintenance of mitochondrial morphology protein 1 (MMM1, YLL006W, P41800); Mitochondrial distribution and morphology protein 34 (MDM34, YGL219C, P53083); Phosphatidate cytidylyltransferase, mitochondrial (TAM41, YGR046W, P53230); Protein UPS1, mitochondrial (UPS1, YLR193C, Q05776); Lysophosphatidic acid:oleoyl-CoA acyltransferase 1 (LOA1, YPR139C, Q06508); Mitochondrial distribution and morphology protein 12 (MDM12, YOL009C, Q92328)

Metabolites:
Coenzyme A; Glycerol 3-phosphate; Pyrophosphate; LPA(16:0/0:0); Cytidine triphosphate; Palmityl-CoA; Dihydroxyacetone phosphate; Cytidine monophosphate; NADPH; NADP; hexadec-2-enoyl-CoA; palmitoyl-CoA; hydron; water; phosphate; PA(16:0/16:1(9Z)); CL(10:0/16:0/16:1(9Z)/18:0); 1-MLCL(0:0/10:0/16:0/16:1(9Z)); 2-MLCL(10:0/16:0/16:1(9Z)/0:0); CDP-DG(10:0/16:0); CDP-DG(16:1(9Z)/18:0); PA(10:0/16:0); PGP(16:0/16:0); PG(16:0/16:0); Glycerone phosphate

Reactions of these enzymes among the pathway's metabolites:
1. PA(10:0/16:0) + Hydrogen Ion + Cytidine triphosphate => Pyrophosphate + CDP-DG(10:0/16:0); enzyme: Phosphatidate cytidylyltransferase (CDS1), Phosphatidate cytidylyltransferase, mitochondrial (TAM41)
2. CDP-DG(10:0/16:0) + Glycerol 3-phosphate => PGP(16:0/16:0) + Hydrogen Ion + Cytidine monophosphate; enzyme: CDP-diacylglycerol--glycerol-3-phosphate 3-phosphatidyltransferase (PGS1)
3. PGP(16:0/16:0) + water => phosphate + PG(16:0/16:0); enzyme: Phosphatidylglycerophosphatase GEP4, mitochondrial (GEP4)
4. PG(16:0/16:0) + CDP-DG(16:1(9Z)/18:0) => Cytidine monophosphate + Hydrogen Ion + CL(10:0/16:0/16:1(9Z)/18:0); enzyme: Cardiolipin synthase (CRD1)
5. CL(10:0/16:0/16:1(9Z)/18:0) => 1-MLCL(0:0/10:0/16:0/16:1(9Z)); enzyme: Cld1p (N1P9W4)
6. 2-MLCL(10:0/16:0/16:1(9Z)/0:0) => CL(10:0/16:0/16:1(9Z)/18:0); enzyme: Taz1p (N1NWI7)